# Terpenoid backbone biosynthesis - Rhizobium sp. SL42
KEGG pathway rhiu00900
Organism: Rhizobium sp. SL42 (Prokaryotes > Bacteria > Alphaproteobacteria > Rhizobium)
Projected from a reference pathway through KEGG orthologs, so not all of it need apply to this organism.
Only part of this genome's gene assignments is listed here.
Class: Metabolism > Metabolism of terpenoids and polyketides

[Reactions]
  2-C-Methyl-D-erythritol 2,4-cyclodiphosphate => 1-Hydroxy-2-methyl-2-butenyl 4-diphosphate. 2-C-Methyl-D-erythritol 2,4-cyclodiphosphate + 2 Reduced ferredoxin <=> 1-Hydroxy-2-methyl-2-butenyl 4-diphosphate + H2O + 2 Oxidized ferredoxin (R08689, EC 1.17.7.1). Catalysed by (E)-4-hydroxy-3-methylbut-2-enyl-diphosphate synthase: ispG (IM739_01815).
  2-C-Methyl-D-erythritol 2,4-cyclodiphosphate => 1-Hydroxy-2-methyl-2-butenyl 4-diphosphate. 1-Hydroxy-2-methyl-2-butenyl 4-diphosphate + H2O + Oxidized flavodoxin <=> 2-C-Methyl-D-erythritol 2,4-cyclodiphosphate + Reduced flavodoxin (R10859, EC 1.17.7.3). Catalysed by (E)-4-hydroxy-3-methylbut-2-enyl-diphosphate synthase: ispG.
